One subsystem of output (mishakula-group/BioEMMA_article), a genome-scale metabolic model of an organism or community that the file does not name: 4 reactions and 3 genes.

1. GTP 7,8-8,9-dihydrolase (diphosphate-forming), EC 3.5.4.25
   3 H2O + GTP -> PPi + 3 H+ + Formate + 2,5-Diamino-6-(5'-phosphoribosylamino)-4-pyrimidineone  (cytosol)
   Genes: GJPNBCKF_02910
   KEGG R00425; MetaNetX MNXR100455

2. 2-amino-4-hydroxy-6-(D-erythro-1,2,3-trihydroxypropyl)-7,8-dihydropteridine glycolaldehyde-lyase, EC 4.1.2.25
   Dihydroneopterin -> Glycolaldehyde + 6-hydroxymethyl dihydropterin  (cytosol)
   Genes: GJPNBCKF_01870
   MetaNetX MNXR97415

3. ATP:2-amino-4-hydroxy-6-hydroxymethyl-7,8-dihydropteridine 6'-pyrophosphotransferase, EC 2.7.6.3
   ATP + 6-hydroxymethyl dihydropterin -> H+ + AMP + 2-Amino-4-hydroxy-6-hydroxymethyl-7-8-dihydropteridinediphosphate  (cytosol)
   Genes: GJPNBCKF_01637
   KEGG R03503; MetaNetX MNXR100694

4. 2-amino-4-hydroxy-6-hydroxymethyldihydropteridine diphosphokinase, EC 2.7.6.3
   ATP + 2-amino-6-[1-hydroxyethyl]-7-methyl-7,8-dihydropterin -> 2 H+ + AMP + [1-(2-amino-7-methyl-4-oxo-7,8-dihydro-3H-pteridin-6-yl)]ethyl diphosphate  (cytosol)
   Genes: GJPNBCKF_01637

Genes: GJPNBCKF_02910, GJPNBCKF_01637, GJPNBCKF_01870

Subsystem: 6-hydroxymethyl-dihydropterin diphosphate biosynthesis III (Chlamydia)